Pathway: Fatty acid metabolism - Rhodococcus qingshengii
KEGG pathway rqi01212
Organism: Rhodococcus qingshengii (Prokaryotes > Bacteria > Actinomycetota > Rhodococcus)
Projected from a reference pathway through KEGG orthologs, so not all of it need apply to this organism.
Class: Pathway map

Fatty acid biosynthesis, elongation (module M00083, complete in this genome)
1. Acetyl-[acyl-carrier protein] + Malonyl-[acyl-carrier protein] => Acetoacetyl-[acp]. Acetyl-[acyl-carrier protein] + Malonyl-[acyl-carrier protein] <=> Acetoacetyl-[acp] + CO2 + Acyl-carrier protein (R04355, EC 2.3.1.-). Catalysed by fatty acid synthase, bacteria type: C1M55_19195.
2. Acetoacetyl-[acp] => (3R)-3-Hydroxybutanoyl-[acyl-carrier protein]. (3R)-3-Hydroxybutanoyl-[acyl-carrier protein] + NADP+ <=> Acetoacetyl-[acp] + NADPH + H+ (R04533, EC 1.1.1.100, 2.3.1.-). Catalysed by 3-oxoacyl-[acyl-carrier protein] reductase: C1M55_04420, C1M55_05525, C1M55_18330, C1M55_18960, C1M55_24010, C1M55_24665, C1M55_25060, C1M55_26270, C1M55_26415, C1M55_27485, C1M55_27655, C1M55_28485; fatty acid synthase, bacteria type: C1M55_19195.
3. (3R)-3-Hydroxybutanoyl-[acyl-carrier protein] => But-2-enoyl-[acyl-carrier protein]. (3R)-3-Hydroxybutanoyl-[acyl-carrier protein] <=> But-2-enoyl-[acyl-carrier protein] + H2O (R04428, EC 2.3.1.-). Catalysed by fatty acid synthase, bacteria type: C1M55_19195.
4. But-2-enoyl-[acyl-carrier protein] => Butyryl-[acp]. Butyryl-[acp] + NAD+ <=> But-2-enoyl-[acyl-carrier protein] + NADH + H+ (R04429, EC 2.3.1.-). Catalysed by fatty acid synthase, bacteria type: C1M55_19195.
5. Butyryl-[acp] + Malonyl-[acyl-carrier protein] => 3-Oxohexanoyl-[acp]. Butyryl-[acp] + Malonyl-[acyl-carrier protein] <=> 3-Oxohexanoyl-[acp] + CO2 + Acyl-carrier protein (R04952, EC 2.3.1.-). Catalysed by fatty acid synthase, bacteria type: C1M55_19195.
6. 3-Oxohexanoyl-[acp] => (3R)-3-Hydroxyhexanoyl-[acyl-carrier protein]. (3R)-3-Hydroxyhexanoyl-[acyl-carrier protein] + NADP+ <=> 3-Oxohexanoyl-[acp] + NADPH + H+ (R04953, EC 1.1.1.100, 2.3.1.-). Catalysed by 3-oxoacyl-[acyl-carrier protein] reductase: C1M55_04420, C1M55_05525, C1M55_18330, C1M55_18960, C1M55_24010, C1M55_24665, C1M55_25060, C1M55_26270, C1M55_26415, C1M55_27485, C1M55_27655, C1M55_28485; fatty acid synthase, bacteria type: C1M55_19195.
7. (3R)-3-Hydroxyhexanoyl-[acyl-carrier protein] => trans-Hex-2-enoyl-[acp]. (3R)-3-Hydroxyhexanoyl-[acyl-carrier protein] <=> trans-Hex-2-enoyl-[acp] + H2O (R04954, EC 2.3.1.-). Catalysed by fatty acid synthase, bacteria type: C1M55_19195.
8. trans-Hex-2-enoyl-[acp] => Hexanoyl-[acp]. Hexanoyl-[acp] + NAD+ <=> trans-Hex-2-enoyl-[acp] + NADH + H+ (R04955, EC 2.3.1.-). Catalysed by fatty acid synthase, bacteria type: C1M55_19195.
9. Hexanoyl-[acp] + Malonyl-[acyl-carrier protein] => 3-Oxooctanoyl-[acp]. Hexanoyl-[acp] + Malonyl-[acyl-carrier protein] <=> 3-Oxooctanoyl-[acp] + CO2 + Acyl-carrier protein (R04957, EC 2.3.1.-). Catalysed by fatty acid synthase, bacteria type: C1M55_19195.
10. 3-Oxooctanoyl-[acp] => (3R)-3-Hydroxyoctanoyl-[acyl-carrier protein]. (3R)-3-Hydroxyoctanoyl-[acyl-carrier protein] + NADP+ <=> 3-Oxooctanoyl-[acp] + NADPH + H+ (R04536, EC 1.1.1.100, 2.3.1.-). Catalysed by 3-oxoacyl-[acyl-carrier protein] reductase: C1M55_04420, C1M55_05525, C1M55_18330, C1M55_18960, C1M55_24010, C1M55_24665, C1M55_25060, C1M55_26270, C1M55_26415, C1M55_27485, C1M55_27655, C1M55_28485; fatty acid synthase, bacteria type: C1M55_19195.
11. (3R)-3-Hydroxyoctanoyl-[acyl-carrier protein] => trans-Oct-2-enoyl-[acp]. (3R)-3-Hydroxyoctanoyl-[acyl-carrier protein] <=> trans-Oct-2-enoyl-[acp] + H2O (R04537, EC 2.3.1.-). Catalysed by fatty acid synthase, bacteria type: C1M55_19195.
12. trans-Oct-2-enoyl-[acp] => Octanoyl-[acp]. Octanoyl-[acp] + NAD+ <=> trans-Oct-2-enoyl-[acp] + NADH + H+ (R04958, EC 2.3.1.-). Catalysed by fatty acid synthase, bacteria type: C1M55_19195.
13. Octanoyl-[acp] + Malonyl-[acyl-carrier protein] => 3-Oxodecanoyl-[acp]. Octanoyl-[acp] + Malonyl-[acyl-carrier protein] <=> 3-Oxodecanoyl-[acp] + CO2 + Acyl-carrier protein (R04960, EC 2.3.1.-). Catalysed by fatty acid synthase, bacteria type: C1M55_19195.
14. 3-Oxodecanoyl-[acp] => (3R)-3-Hydroxydecanoyl-[acyl-carrier protein]. (3R)-3-Hydroxydecanoyl-[acyl-carrier protein] + NADP+ <=> 3-Oxodecanoyl-[acp] + NADPH (R04534, EC 1.1.1.100, 2.3.1.-). Catalysed by 3-oxoacyl-[acyl-carrier protein] reductase: C1M55_04420, C1M55_05525, C1M55_18330, C1M55_18960, C1M55_24010, C1M55_24665, C1M55_25060, C1M55_26270, C1M55_26415, C1M55_27485, C1M55_27655, C1M55_28485; fatty acid synthase, bacteria type: C1M55_19195.
15. (3R)-3-Hydroxydecanoyl-[acyl-carrier protein] => trans-Dec-2-enoyl-[acp]. (3R)-3-Hydroxydecanoyl-[acyl-carrier protein] <=> trans-Dec-2-enoyl-[acp] + H2O (R04535, EC 2.3.1.-). Catalysed by fatty acid synthase, bacteria type: C1M55_19195.
16. trans-Dec-2-enoyl-[acp] => Decanoyl-[acp]. Decanoyl-[acp] + NAD+ <=> trans-Dec-2-enoyl-[acp] + NADH + H+ (R04961, EC 2.3.1.-). Catalysed by fatty acid synthase, bacteria type: C1M55_19195.
17. Decanoyl-[acp] + Malonyl-[acyl-carrier protein] => 3-Oxododecanoyl-[acp]. Decanoyl-[acp] + Malonyl-[acyl-carrier protein] <=> 3-Oxododecanoyl-[acp] + CO2 + Acyl-carrier protein (R04963, EC 2.3.1.-). Catalysed by fatty acid synthase, bacteria type: C1M55_19195.
18. 3-Oxododecanoyl-[acp] => (3R)-3-Hydroxydodecanoyl-[acyl-carrier protein]. (3R)-3-Hydroxydodecanoyl-[acyl-carrier protein] + NADP+ <=> 3-Oxododecanoyl-[acp] + NADPH + H+ (R04964, EC 1.1.1.100, 2.3.1.-). Catalysed by 3-oxoacyl-[acyl-carrier protein] reductase: C1M55_04420, C1M55_05525, C1M55_18330, C1M55_18960, C1M55_24010, C1M55_24665, C1M55_25060, C1M55_26270, C1M55_26415, C1M55_27485, C1M55_27655, C1M55_28485; fatty acid synthase, bacteria type: C1M55_19195.
19. (3R)-3-Hydroxydodecanoyl-[acyl-carrier protein] => trans-Dodec-2-enoyl-[acp]. (3R)-3-Hydroxydodecanoyl-[acyl-carrier protein] <=> trans-Dodec-2-enoyl-[acp] + H2O (R04965, EC 2.3.1.-). Catalysed by fatty acid synthase, bacteria type: C1M55_19195.
20. trans-Dodec-2-enoyl-[acp] => Dodecanoyl-[acyl-carrier protein]. Dodecanoyl-[acyl-carrier protein] + NAD+ <=> trans-Dodec-2-enoyl-[acp] + NADH + H+ (R04724, EC 2.3.1.-). Catalysed by fatty acid synthase, bacteria type: C1M55_19195.
21. Dodecanoyl-[acyl-carrier protein] + Malonyl-[acyl-carrier protein] => 3-Oxotetradecanoyl-[acp]. Dodecanoyl-[acyl-carrier protein] + Malonyl-[acyl-carrier protein] <=> 3-Oxotetradecanoyl-[acp] + CO2 + Acyl-carrier protein (R04726, EC 2.3.1.-). Catalysed by fatty acid synthase, bacteria type: C1M55_19195.
22. 3-Oxotetradecanoyl-[acp] => (3R)-3-Hydroxytetradecanoyl-[acyl-carrier protein]. (3R)-3-Hydroxytetradecanoyl-[acyl-carrier protein] + NADP+ <=> 3-Oxotetradecanoyl-[acp] + NADPH + H+ (R04566, EC 1.1.1.100, 2.3.1.-). Catalysed by 3-oxoacyl-[acyl-carrier protein] reductase: C1M55_04420, C1M55_05525, C1M55_18330, C1M55_18960, C1M55_24010, C1M55_24665, C1M55_25060, C1M55_26270, C1M55_26415, C1M55_27485, C1M55_27655, C1M55_28485; fatty acid synthase, bacteria type: C1M55_19195.
23. (3R)-3-Hydroxytetradecanoyl-[acyl-carrier protein] => trans-Tetradec-2-enoyl-[acp]. (3R)-3-Hydroxytetradecanoyl-[acyl-carrier protein] <=> trans-Tetradec-2-enoyl-[acp] + H2O (R04568, EC 2.3.1.-). Catalysed by fatty acid synthase, bacteria type: C1M55_19195.
24. trans-Tetradec-2-enoyl-[acp] => Tetradecanoyl-[acp]. Tetradecanoyl-[acp] + NAD+ <=> trans-Tetradec-2-enoyl-[acp] + NADH + H+ (R04966, EC 2.3.1.-). Catalysed by fatty acid synthase, bacteria type: C1M55_19195.
25. Tetradecanoyl-[acp] + Malonyl-[acyl-carrier protein] => 3-Oxohexadecanoyl-[acp]. Tetradecanoyl-[acp] + Malonyl-[acyl-carrier protein] <=> 3-Oxohexadecanoyl-[acp] + CO2 + Acyl-carrier protein (R04968, EC 2.3.1.-). Catalysed by fatty acid synthase, bacteria type: C1M55_19195.
26. 3-Oxohexadecanoyl-[acp] => (3R)-3-Hydroxypalmitoyl-[acyl-carrier protein]. (3R)-3-Hydroxypalmitoyl-[acyl-carrier protein] + NADP+ <=> 3-Oxohexadecanoyl-[acp] + NADPH + H+ (R04543, EC 1.1.1.100, 2.3.1.-). Catalysed by 3-oxoacyl-[acyl-carrier protein] reductase: C1M55_04420, C1M55_05525, C1M55_18330, C1M55_18960, C1M55_24010, C1M55_24665, C1M55_25060, C1M55_26270, C1M55_26415, C1M55_27485, C1M55_27655, C1M55_28485; fatty acid synthase, bacteria type: C1M55_19195.
27. (3R)-3-Hydroxypalmitoyl-[acyl-carrier protein] => trans-Hexadec-2-enoyl-[acp]. (3R)-3-Hydroxypalmitoyl-[acyl-carrier protein] <=> trans-Hexadec-2-enoyl-[acp] + H2O (R04544, EC 2.3.1.-). Catalysed by fatty acid synthase, bacteria type: C1M55_19195.
28. trans-Hexadec-2-enoyl-[acp] => Hexadecanoyl-[acp]. Hexadecanoyl-[acp] + NAD+ <=> trans-Hexadec-2-enoyl-[acp] + NADH + H+ (R04969, EC 2.3.1.-). Catalysed by fatty acid synthase, bacteria type: C1M55_19195.

beta-Oxidation (module M00087, complete in this genome)
1. Palmitoyl-CoA => trans-Hexadec-2-enoyl-CoA. Palmitoyl-CoA + FAD <=> trans-Hexadec-2-enoyl-CoA + FADH2 (R01279, EC 1.3.3.6, 1.3.8.7, 1.3.8.8). Catalysed by acyl-CoA oxidase: C1M55_08415; acyl-CoA dehydrogenase: C1M55_01070, C1M55_02345, C1M55_05915, C1M55_08875, C1M55_11400, C1M55_13255, C1M55_18980, C1M55_21670, C1M55_23440, C1M55_24945, C1M55_25400, C1M55_26425, C1M55_27670; long-chain-acyl-CoA dehydrogenase: C1M55_14010, C1M55_26180.
2. trans-Hexadec-2-enoyl-CoA <=> (S)-3-Hydroxyhexadecanoyl-CoA. (S)-3-Hydroxyhexadecanoyl-CoA <=> trans-Hexadec-2-enoyl-CoA + H2O (R04738, EC 4.2.1.17). Catalysed by enoyl-CoA hydratase: C1M55_12340, C1M55_19610; 3-hydroxyacyl-CoA dehydrogenase / enoyl-CoA hydratase / 3-hydroxybutyryl-CoA epimerase: C1M55_02160.
3. (S)-3-Hydroxyhexadecanoyl-CoA <=> 3-Oxopalmitoyl-CoA. (S)-3-Hydroxyhexadecanoyl-CoA + NAD+ <=> 3-Oxopalmitoyl-CoA + NADH + H+ (R04737, EC 1.1.1.35). Catalysed by 3-hydroxyacyl-CoA dehydrogenase: C1M55_28915; 3-hydroxyacyl-CoA dehydrogenase / enoyl-CoA hydratase / 3-hydroxybutyryl-CoA epimerase: C1M55_02160.
4. 3-Oxopalmitoyl-CoA <=> Tetradecanoyl-CoA + Acetyl-CoA. Tetradecanoyl-CoA + Acetyl-CoA <=> CoA + 3-Oxopalmitoyl-CoA (R03991, EC 2.3.1.16). Catalysed by acetyl-CoA acyltransferase: C1M55_00745, C1M55_07210, C1M55_14325, C1M55_26190, C1M55_28700.
5. Tetradecanoyl-CoA => trans-Tetradec-2-enoyl-CoA. Tetradecanoyl-CoA + FAD <=> trans-Tetradec-2-enoyl-CoA + FADH2 (R03990, EC 1.3.3.6, 1.3.8.7, 1.3.8.8). Catalysed by acyl-CoA oxidase: C1M55_08415; acyl-CoA dehydrogenase: C1M55_01070, C1M55_02345, C1M55_05915, C1M55_08875, C1M55_11400, C1M55_13255, C1M55_18980, C1M55_21670, C1M55_23440, C1M55_24945, C1M55_25400, C1M55_26425, C1M55_27670; long-chain-acyl-CoA dehydrogenase: C1M55_14010, C1M55_26180.
6. trans-Tetradec-2-enoyl-CoA <=> (S)-3-Hydroxytetradecanoyl-CoA. (S)-3-Hydroxytetradecanoyl-CoA <=> trans-Tetradec-2-enoyl-CoA + H2O (R04740, EC 4.2.1.17). Catalysed by enoyl-CoA hydratase: C1M55_12340, C1M55_19610; 3-hydroxyacyl-CoA dehydrogenase / enoyl-CoA hydratase / 3-hydroxybutyryl-CoA epimerase: C1M55_02160.
7. (S)-3-Hydroxytetradecanoyl-CoA <=> 3-Oxotetradecanoyl-CoA. (S)-3-Hydroxytetradecanoyl-CoA + NAD+ <=> 3-Oxotetradecanoyl-CoA + NADH (R04739, EC 1.1.1.35). Catalysed by 3-hydroxyacyl-CoA dehydrogenase: C1M55_28915; 3-hydroxyacyl-CoA dehydrogenase / enoyl-CoA hydratase / 3-hydroxybutyryl-CoA epimerase: C1M55_02160.
8. 3-Oxotetradecanoyl-CoA <=> Lauroyl-CoA + Acetyl-CoA. Lauroyl-CoA + Acetyl-CoA <=> CoA + 3-Oxotetradecanoyl-CoA (R03858, EC 2.3.1.16). Catalysed by acetyl-CoA acyltransferase: C1M55_00745, C1M55_07210, C1M55_14325, C1M55_26190, C1M55_28700.
9. Lauroyl-CoA => 2-trans-Dodecenoyl-CoA. Lauroyl-CoA + FAD <=> 2-trans-Dodecenoyl-CoA + FADH2 (R03857, EC 1.3.3.6, 1.3.8.7, 1.3.8.8). Catalysed by acyl-CoA oxidase: C1M55_08415; acyl-CoA dehydrogenase: C1M55_01070, C1M55_02345, C1M55_05915, C1M55_08875, C1M55_11400, C1M55_13255, C1M55_18980, C1M55_21670, C1M55_23440, C1M55_24945, C1M55_25400, C1M55_26425, C1M55_27670; long-chain-acyl-CoA dehydrogenase: C1M55_14010, C1M55_26180.
10. 2-trans-Dodecenoyl-CoA <=> (S)-3-Hydroxydodecanoyl-CoA. (S)-3-Hydroxydodecanoyl-CoA <=> 2-trans-Dodecenoyl-CoA + H2O (R04170, EC 4.2.1.17). Catalysed by enoyl-CoA hydratase: C1M55_12340, C1M55_19610; 3-hydroxyacyl-CoA dehydrogenase / enoyl-CoA hydratase / 3-hydroxybutyryl-CoA epimerase: C1M55_02160.
11. (S)-3-Hydroxydodecanoyl-CoA <=> 3-Oxododecanoyl-CoA. (S)-3-Hydroxydodecanoyl-CoA + NAD+ <=> 3-Oxododecanoyl-CoA + NADH + H+ (R04741, EC 1.1.1.35). Catalysed by 3-hydroxyacyl-CoA dehydrogenase: C1M55_28915; 3-hydroxyacyl-CoA dehydrogenase / enoyl-CoA hydratase / 3-hydroxybutyryl-CoA epimerase: C1M55_02160.
12. 3-Oxododecanoyl-CoA <=> Decanoyl-CoA + Acetyl-CoA. Decanoyl-CoA + Acetyl-CoA <=> CoA + 3-Oxododecanoyl-CoA (R04742, EC 2.3.1.16). Catalysed by acetyl-CoA acyltransferase: C1M55_00745, C1M55_07210, C1M55_14325, C1M55_26190, C1M55_28700.
13. Decanoyl-CoA => trans-Dec-2-enoyl-CoA. Decanoyl-CoA + FAD <=> trans-Dec-2-enoyl-CoA + FADH2 (R04754, EC 1.3.3.6, 1.3.8.7, 1.3.8.8). Catalysed by acyl-CoA oxidase: C1M55_08415; acyl-CoA dehydrogenase: C1M55_01070, C1M55_02345, C1M55_05915, C1M55_08875, C1M55_11400, C1M55_13255, C1M55_18980, C1M55_21670, C1M55_23440, C1M55_24945, C1M55_25400, C1M55_26425, C1M55_27670; long-chain-acyl-CoA dehydrogenase: C1M55_14010, C1M55_26180.
14. trans-Dec-2-enoyl-CoA <=> (S)-Hydroxydecanoyl-CoA. (S)-Hydroxydecanoyl-CoA <=> trans-Dec-2-enoyl-CoA + H2O (R04744, EC 4.2.1.17). Catalysed by enoyl-CoA hydratase: C1M55_12340, C1M55_19610; 3-hydroxyacyl-CoA dehydrogenase / enoyl-CoA hydratase / 3-hydroxybutyryl-CoA epimerase: C1M55_02160.
15. (S)-Hydroxydecanoyl-CoA <=> 3-Oxodecanoyl-CoA. (S)-Hydroxydecanoyl-CoA + NAD+ <=> 3-Oxodecanoyl-CoA + NADH + H+ (R04743, EC 1.1.1.35). Catalysed by 3-hydroxyacyl-CoA dehydrogenase: C1M55_28915.
16. 3-Oxodecanoyl-CoA <=> Octanoyl-CoA + Acetyl-CoA. Octanoyl-CoA + Acetyl-CoA <=> CoA + 3-Oxodecanoyl-CoA (R03778, EC 2.3.1.16). Catalysed by acetyl-CoA acyltransferase: C1M55_00745, C1M55_07210, C1M55_14325, C1M55_26190, C1M55_28700.
17. Octanoyl-CoA => trans-Oct-2-enoyl-CoA. Octanoyl-CoA + FAD <=> trans-Oct-2-enoyl-CoA + FADH2 (R03777, EC 1.3.3.6, 1.3.8.7, 1.3.8.8). Catalysed by acyl-CoA oxidase: C1M55_08415; acyl-CoA dehydrogenase: C1M55_01070, C1M55_02345, C1M55_05915, C1M55_08875, C1M55_11400, C1M55_13255, C1M55_18980, C1M55_21670, C1M55_23440, C1M55_24945, C1M55_25400, C1M55_26425, C1M55_27670; long-chain-acyl-CoA dehydrogenase: C1M55_14010, C1M55_26180.
18. trans-Oct-2-enoyl-CoA <=> (S)-3-Hydroxyoctanoyl-CoA. (S)-3-Hydroxyoctanoyl-CoA <=> trans-Oct-2-enoyl-CoA + H2O (R04746, EC 4.2.1.17). Catalysed by enoyl-CoA hydratase: C1M55_12340, C1M55_19610; 3-hydroxyacyl-CoA dehydrogenase / enoyl-CoA hydratase / 3-hydroxybutyryl-CoA epimerase: C1M55_02160.
19. (S)-3-Hydroxyoctanoyl-CoA <=> 3-Oxooctanoyl-CoA. (S)-3-Hydroxyoctanoyl-CoA + NAD+ <=> 3-Oxooctanoyl-CoA + NADH + H+ (R04745, EC 1.1.1.35). Catalysed by 3-hydroxyacyl-CoA dehydrogenase: C1M55_28915; 3-hydroxyacyl-CoA dehydrogenase / enoyl-CoA hydratase / 3-hydroxybutyryl-CoA epimerase: C1M55_02160.
20. 3-Oxooctanoyl-CoA <=> Hexanoyl-CoA + Acetyl-CoA. Hexanoyl-CoA + Acetyl-CoA <=> CoA + 3-Oxooctanoyl-CoA (R04747, EC 2.3.1.16). Catalysed by acetyl-CoA acyltransferase: C1M55_00745, C1M55_07210, C1M55_14325, C1M55_26190, C1M55_28700.
21. Hexanoyl-CoA => trans-Hex-2-enoyl-CoA. Hexanoyl-CoA + FAD <=> trans-Hex-2-enoyl-CoA + FADH2 (R04751, EC 1.3.3.6, 1.3.8.7, 1.3.8.8). Catalysed by acyl-CoA oxidase: C1M55_08415; acyl-CoA dehydrogenase: C1M55_01070, C1M55_02345, C1M55_05915, C1M55_08875, C1M55_11400, C1M55_13255, C1M55_18980, C1M55_21670, C1M55_23440, C1M55_24945, C1M55_25400, C1M55_26425, C1M55_27670; long-chain-acyl-CoA dehydrogenase: C1M55_14010, C1M55_26180.
22. trans-Hex-2-enoyl-CoA <=> (S)-Hydroxyhexanoyl-CoA. (S)-Hydroxyhexanoyl-CoA <=> trans-Hex-2-enoyl-CoA + H2O (R04749, EC 4.2.1.17). Catalysed by enoyl-CoA hydratase: C1M55_12340, C1M55_19610; 3-hydroxyacyl-CoA dehydrogenase / enoyl-CoA hydratase / 3-hydroxybutyryl-CoA epimerase: C1M55_02160.
23. (S)-Hydroxyhexanoyl-CoA <=> 3-Oxohexanoyl-CoA. (S)-Hydroxyhexanoyl-CoA + NAD+ <=> 3-Oxohexanoyl-CoA + NADH + H+ (R04748, EC 1.1.1.35). Catalysed by 3-hydroxyacyl-CoA dehydrogenase: C1M55_28915; 3-hydroxyacyl-CoA dehydrogenase / enoyl-CoA hydratase / 3-hydroxybutyryl-CoA epimerase: C1M55_02160.
24. 3-Oxohexanoyl-CoA <=> Butanoyl-CoA + Acetyl-CoA. Acetyl-CoA + Butanoyl-CoA <=> CoA + 3-Oxohexanoyl-CoA (R01177, EC 2.3.1.16, 2.3.1.9). Catalysed by acetyl-CoA C-acetyltransferase: C1M55_01065, C1M55_02155, C1M55_02260, C1M55_04430, C1M55_04600, C1M55_04625, C1M55_05530, C1M55_06015, C1M55_19310, C1M55_21060, C1M55_21905, C1M55_22635, C1M55_22640, C1M55_25770, C1M55_26145, C1M55_26260, C1M55_26675, C1M55_27635, C1M55_28955; acetyl-CoA acyltransferase: C1M55_00745, C1M55_07210, C1M55_14325, C1M55_26190, C1M55_28700.
25. Butanoyl-CoA <=> Crotonoyl-CoA. Butanoyl-CoA + FAD <=> FADH2 + Crotonoyl-CoA (R01175, EC 1.3.3.6, 1.3.8.7). Catalysed by acyl-CoA oxidase: C1M55_08415; acyl-CoA dehydrogenase: C1M55_01070, C1M55_02345, C1M55_05915, C1M55_08875, C1M55_11400, C1M55_13255, C1M55_18980, C1M55_21670, C1M55_23440, C1M55_24945, C1M55_25400, C1M55_26425, C1M55_27670.
26. Crotonoyl-CoA <=> (S)-3-Hydroxybutanoyl-CoA. (S)-3-Hydroxybutanoyl-CoA <=> Crotonoyl-CoA + H2O (R03026, EC 4.2.1.17). Catalysed by enoyl-CoA hydratase: C1M55_12340, C1M55_19610; 3-hydroxyacyl-CoA dehydrogenase / enoyl-CoA hydratase / 3-hydroxybutyryl-CoA epimerase: C1M55_02160.
27. (S)-3-Hydroxybutanoyl-CoA <=> Acetoacetyl-CoA. (S)-3-Hydroxybutanoyl-CoA + NAD+ <=> Acetoacetyl-CoA + NADH + H+ (R01975, EC 1.1.1.35). Catalysed by 3-hydroxyacyl-CoA dehydrogenase: C1M55_28915; 3-hydroxyacyl-CoA dehydrogenase / enoyl-CoA hydratase / 3-hydroxybutyryl-CoA epimerase: C1M55_02160.
28. Acetoacetyl-CoA <=> Acetyl-CoA. 2 Acetyl-CoA <=> CoA + Acetoacetyl-CoA (R00238, EC 2.3.1.16, 2.3.1.9). Catalysed by acetyl-CoA C-acetyltransferase: C1M55_01065, C1M55_02155, C1M55_02260, C1M55_04430, C1M55_04600, C1M55_04625, C1M55_05530, C1M55_06015, C1M55_19310, C1M55_21060, C1M55_21905, C1M55_22635, C1M55_22640, C1M55_25770, C1M55_26145, C1M55_26260, C1M55_26675, C1M55_27635, C1M55_28955; acetyl-CoA acyltransferase: C1M55_00745, C1M55_07210, C1M55_14325, C1M55_26190, C1M55_28700.

Fatty acid biosynthesis, initiation (module M00082, complete in this genome)
1. Acetyl-CoA => Malonyl-CoA. ATP + Acetyl-CoA + HCO3- <=> ADP + Orthophosphate + Malonyl-CoA (R00742, EC 6.4.1.2). Catalysed by acetyl-CoA carboxylase biotin carboxyl carrier protein: C1M55_11125; acetyl-CoA/propionyl-CoA/long-chain acyl-CoA carboxylase, biotin carboxylase, biotin carboxyl carrier protein: C1M55_06175, C1M55_10790; acetyl-CoA/propionyl-CoA carboxylase carboxyl transferase subunit: C1M55_18110.
2. Malonyl-CoA => Malonyl-[acyl-carrier protein]. Malonyl-CoA + Acyl-carrier protein <=> CoA + Malonyl-[acyl-carrier protein] (R01626, EC 2.3.1.39, 2.3.1.-). Catalysed by [acyl-carrier-protein] S-malonyltransferase: C1M55_18095; fatty acid synthase, bacteria type: C1M55_19195.
3. From the substrate of step 1: Acetyl-CoA => Acetyl-[acyl-carrier protein]. Acetyl-CoA + Acyl-carrier protein <=> CoA + Acetyl-[acyl-carrier protein] (R01624, EC 2.3.1.-). Catalysed by fatty acid synthase, bacteria type: C1M55_19195.
4. Acetyl-[acyl-carrier protein] + Malonyl-[acyl-carrier protein] => Acetoacetyl-[acp]. Reaction R04355 (C1M55_19195), as in step 1 of module M00083.

Further reactions
(6Z,9Z,12Z,15Z,18Z,21Z)-Tetracosahexaenoyl-CoA => (2E,6Z,9Z,12Z,15Z,18Z,21Z)-Tetracosaheptaenoyl-CoA. (6Z,9Z,12Z,15Z,18Z,21Z)-Tetracosahexaenoyl-CoA + Oxygen <=> (2E,6Z,9Z,12Z,15Z,18Z,21Z)-Tetracosaheptaenoyl-CoA + Hydrogen peroxide (R07934, EC 1.3.3.6). Catalysed by acyl-CoA oxidase: C1M55_08415.
(6Z,9Z,12Z,15Z,18Z)-Tetracosapentaenoyl-CoA => (2E,6Z,9Z,12Z,15Z,18Z)-Tetracosahexaenoyl-CoA. (6Z,9Z,12Z,15Z,18Z)-Tetracosapentaenoyl-CoA + Oxygen <=> (2E,6Z,9Z,12Z,15Z,18Z)-Tetracosahexaenoyl-CoA + Hydrogen peroxide (R07950, EC 1.3.3.6). Catalysed by acyl-CoA oxidase: C1M55_08415.
Hexadecanoic acid => Palmitoyl-CoA. ATP + Hexadecanoic acid + CoA <=> AMP + Palmitoyl-CoA + Diphosphate (R01280, EC 6.2.1.3). Catalysed by long-chain-fatty-acid---CoA ligase: C1M55_00450, C1M55_00645, C1M55_02120, C1M55_17655, C1M55_19970, C1M55_20225, C1M55_26200, C1M55_27695, C1M55_27720, C1M55_28425.
Hexadecanoyl-[acp] => 3-Oxostearoyl-[acp]. Hexadecanoyl-[acp] + Malonyl-[acyl-carrier protein] <=> 3-Oxostearoyl-[acp] + Acyl-carrier protein + CO2 (R07762, EC 2.3.1.-). Catalysed by fatty acid synthase, bacteria type: C1M55_19195.
3-Oxostearoyl-[acp] => (3R)-3-Hydroxyoctadecanoyl-[acyl-carrier protein]. 3-Oxostearoyl-[acp] + NADPH + H+ <=> (3R)-3-Hydroxyoctadecanoyl-[acyl-carrier protein] + NADP+ (R07763, EC 1.1.1.100, 2.3.1.-). Catalysed by 3-oxoacyl-[acyl-carrier protein] reductase: C1M55_04420, C1M55_05525, C1M55_18330, C1M55_18960, C1M55_24010, C1M55_24665, C1M55_25060, C1M55_26270, C1M55_26415, C1M55_27485, C1M55_27655, C1M55_28485; fatty acid synthase, bacteria type: C1M55_19195.
(3R)-3-Hydroxyoctadecanoyl-[acyl-carrier protein] => (2E)-Octadecenoyl-[acp]. (3R)-3-Hydroxyoctadecanoyl-[acyl-carrier protein] <=> (2E)-Octadecenoyl-[acp] + H2O (R07764, EC 2.3.1.-). Catalysed by fatty acid synthase, bacteria type: C1M55_19195.
(2E)-Octadecenoyl-[acp] => Octadecanoyl-[acyl-carrier protein]. (2E)-Octadecenoyl-[acp] + NADH + H+ <=> Octadecanoyl-[acyl-carrier protein] + NAD+ (R07765, EC 2.3.1.-). Catalysed by fatty acid synthase, bacteria type: C1M55_19195.
Links Octadecanoyl-[acyl-carrier protein] and Oleoyl-[acyl-carrier protein]. Octadecanoyl-[acyl-carrier protein] + 2 Reduced ferredoxin + Oxygen + 2 H+ <=> Oleoyl-[acyl-carrier protein] + 2 Oxidized ferredoxin + 2 H2O (R03370, EC 1.14.19.2). Catalysed by acyl-[acyl-carrier protein] desaturase: C1M55_24415.
Hexadecanoyl-[acp] => Palmitoyl-CoA. Hexadecanoyl-[acp] + CoA <=> Palmitoyl-CoA + Acyl-carrier protein (R10700, EC 2.3.1.-). Catalysed by fatty acid synthase, bacteria type: C1M55_19195.
Links Stearoyl-CoA and Oleoyl-CoA. Stearoyl-CoA + NADPH + H+ + Oxygen <=> Oleoyl-CoA + NADP+ + 2 H2O (R12048, EC 1.14.19.-). Catalysed by NADPH-dependent stearoyl-CoA 9-desaturase: C1M55_11080, C1M55_11085, C1M55_19070, C1M55_25675; stearoyl-CoA 9-desaturase NADPH oxidoreductase: C1M55_11075, C1M55_19075.

Modules complete in this genome
beta-Oxidation, acyl-CoA synthesis (M00086)
Fatty acid biosynthesis, initiation (M00082)
Fatty acid biosynthesis, elongation (M00083)
beta-Oxidation (M00087)

Related pathways
Citrate cycle (TCA cycle)
